Pathway: Metabolic pathways - Rathayibacter oskolensis (part 2 of 3)
KEGG pathway roe01100
Organism: Rathayibacter oskolensis (Prokaryotes > Bacteria > Actinomycetota > Rathayibacter)
The steps and any description are KEGG's general ones. This genome's genes are matched to them by orthology.

[Further reactions]
* 7,8-Dihydroneopterin 3'-triphosphate <=> 7,8-Dihydroneopterin. 7,8-Dihydroneopterin 3'-triphosphate + 3 H2O <=> 7,8-Dihydroneopterin + 3 Orthophosphate (R04620, EC 3.1.3.1). Catalysed by alkaline phosphatase: phoA (Q0F99_06770).
* 7,8-Dihydroneopterin <=> 6-(Hydroxymethyl)-7,8-dihydropterin. 7,8-Dihydroneopterin <=> Glycolaldehyde + 6-(Hydroxymethyl)-7,8-dihydropterin (R03504, EC 4.1.2.25). Catalysed by 7,8-dihydroneopterin aldolase/epimerase/oxygenase: folB (Q0F99_11210).
* 6-(Hydroxymethyl)-7,8-dihydropterin <=> 6-Hydroxymethyl-7,8-dihydropterin diphosphate. ATP + 6-(Hydroxymethyl)-7,8-dihydropterin <=> AMP + 6-Hydroxymethyl-7,8-dihydropterin diphosphate (R03503, EC 2.7.6.3). Catalysed by 2-amino-4-hydroxy-6-hydroxymethyldihydropteridine diphosphokinase: folK (Q0F99_11215).
* 6-(Hydroxymethyl)-7,8-dihydropterin <=> Dihydropteroate. 6-(Hydroxymethyl)-7,8-dihydropterin + 4-Aminobenzoate <=> Dihydropteroate + H2O (R03066, EC 2.5.1.15). Catalysed by dihydropteroate synthase: folP (Q0F99_11205), folP (Q0F99_16880).
* 6-Hydroxymethyl-7,8-dihydropterin diphosphate <=> Dihydropteroate. 6-Hydroxymethyl-7,8-dihydropterin diphosphate + 4-Aminobenzoate <=> Diphosphate + Dihydropteroate (R03067, EC 2.5.1.15). Catalysed by dihydropteroate synthase: folP.
* Dihydropteroate <=> Dihydrofolate. ATP + Dihydropteroate + L-Glutamate <=> ADP + Orthophosphate + Dihydrofolate (R02237, EC 6.3.2.12, 6.3.2.17). Catalysed by dihydrofolate synthase / folylpolyglutamate synthase: Q0F99_18500.
* 5-Phospho-alpha-D-ribose 1-diphosphate + L-Glutamine <=> 5-Phosphoribosylamine. 5-Phosphoribosylamine + Diphosphate + L-Glutamate <=> L-Glutamine + 5-Phospho-alpha-D-ribose 1-diphosphate + H2O (R01072, EC 2.4.2.14). Catalysed by amidophosphoribosyltransferase: purF (Q0F99_09375).
* 5'-Phosphoribosyl-N-formylglycinamide <=> 2-(Formamido)-N1-(5'-phosphoribosyl)acetamidine. ATP + 5'-Phosphoribosyl-N-formylglycinamide + L-Glutamine + H2O <=> ADP + Orthophosphate + 2-(Formamido)-N1-(5'-phosphoribosyl)acetamidine + L-Glutamate (R04463, EC 6.3.5.3). Catalysed by phosphoribosylformylglycinamidine synthase subunit PurS: purS (Q0F99_09100); phosphoribosylformylglycinamidine synthase subunit PurQ / glutaminase: purQ (Q0F99_09095); phosphoribosylformylglycinamidine synthase subunit PurL: purL (Q0F99_09030).
* 1-(5-Phospho-D-ribosyl)-5-amino-4-imidazolecarboxylate <=> 1-(5'-Phosphoribosyl)-5-amino-4-(N-succinocarboxamide)-imidazole. ATP + 1-(5-Phospho-D-ribosyl)-5-amino-4-imidazolecarboxylate + L-Aspartate <=> ADP + Orthophosphate + 1-(5'-Phosphoribosyl)-5-amino-4-(N-succinocarboxamide)-imidazole (R04591, EC 6.3.2.6). Catalysed by phosphoribosylaminoimidazole-succinocarboxamide synthase: Q0F99_09190.
* 1-(5'-Phosphoribosyl)-5-amino-4-(N-succinocarboxamide)-imidazole <=> 1-(5'-Phosphoribosyl)-5-amino-4-imidazolecarboxamide. 1-(5'-Phosphoribosyl)-5-amino-4-(N-succinocarboxamide)-imidazole <=> Fumarate + 1-(5'-Phosphoribosyl)-5-amino-4-imidazolecarboxamide (R04559, EC 4.3.2.2). Catalysed by adenylosuccinate lyase: purB.
* Pyruvate <=> (S)-2-Acetolactate. (S)-2-Acetolactate + CO2 <=> 2 Pyruvate (R00226, EC 2.2.1.6). Catalysed by acetolactate synthase I/II/III large subunit: Q0F99_15040.
* 2-Oxobutanoate <=> (S)-2-Aceto-2-hydroxybutanoate. Pyruvate + 2-Oxobutanoate <=> (S)-2-Aceto-2-hydroxybutanoate + CO2 (R08648, EC 2.2.1.6). Catalysed by acetolactate synthase I/II/III large subunit: Q0F99_15040.
* Dolichyl phosphate D-mannose + [Protein]-L-serine <=> (Man)1 (Ser/Thr)1. Dolichyl phosphate D-mannose + [Protein]-L-serine <=> Dolichyl phosphate + G13027 (R07620, EC 2.4.1.109). Catalysed by dolichyl-phosphate-mannose-protein mannosyltransferase: Q0F99_14240.
* 5-Aminopentanoate <=> 5-Oxopentanoate. 5-Aminopentanoate + 2-Oxoglutarate <=> 5-Oxopentanoate + L-Glutamate (R02274, EC 2.6.1.48). Catalysed by 4-aminobutyrate aminotransferase / (S)-3-amino-2-methylpropionate transaminase / 5-aminovalerate transaminase: Q0F99_20690.
* 5-Oxopentanoate <=> Glutarate. 5-Oxopentanoate + NAD+ + H2O <=> Glutarate + NADH + H+ (R02401, EC 1.2.1.20). Catalysed by succinate-semialdehyde dehydrogenase / glutarate-semialdehyde dehydrogenase: Q0F99_04550, Q0F99_13840.
* (1R,6R)-6-Hydroxy-2-succinylcyclohexa-2,4-diene-1-carboxylate <=> 2-Succinylbenzoate. 2-Succinylbenzoate + H2O <=> (1R,6R)-6-Hydroxy-2-succinylcyclohexa-2,4-diene-1-carboxylate (R04031, EC 4.2.1.113). Catalysed by o-succinylbenzoate synthase: Q0F99_12500.
* 2-Succinylbenzoyl-CoA <=> 1,4-Dihydroxy-2-naphthoyl-CoA. 2-Succinylbenzoyl-CoA <=> 1,4-Dihydroxy-2-naphthoyl-CoA + H2O (R07263, EC 4.1.3.36). Catalysed by naphthoate synthase: Q0F99_12520.
* 2-Phosphoglycolate <=> Glycolate. 2-Phosphoglycolate + H2O <=> Glycolate + Orthophosphate (R01334, EC 3.1.3.18). Catalysed by phosphoglycolate phosphatase: Q0F99_08275.
* Glycolate + Oxygen <=> Glyoxylate + Hydrogen peroxide (R00475, EC 1.1.3.15). Catalysed by glycolate dehydrogenase FAD-linked subunit: Q0F99_16240, Q0F99_16845.
* Glycine <=> Ammonia. Glycine + Tetrahydrofolate + NAD+ <=> 5,10-Methylenetetrahydrofolate + Ammonia + CO2 + NADH + H+ (R01221, EC 1.4.1.27). Catalysed by glycine cleavage system H protein: gcvH (Q0F99_00500).
* 3-Ketoglutaryl-[acp] methyl ester <=> 3-Hydroxyglutaryl-[acp] methyl ester. 3-Ketoglutaryl-[acp] methyl ester + NADPH + H+ <=> 3-Hydroxyglutaryl-[acp] methyl ester + NADP+ (R10116, EC 1.1.1.100). Catalysed by 3-oxoacyl-[acyl-carrier protein] reductase: Q0F99_09735, Q0F99_17520.
* 3-Ketopimeloyl-[acp] methyl ester <=> 3-Hydroxypimeloyl-[acp] methyl ester. 3-Ketopimeloyl-[acp] methyl ester + NADPH + H+ <=> 3-Hydroxypimeloyl-[acp] methyl ester + NADP+ (R10120, EC 1.1.1.100). Catalysed by 3-oxoacyl-[acyl-carrier protein] reductase: Q0F99_09735, Q0F99_17520.
* 6,7-Dimethyl-8-(D-ribityl)lumazine <=> Riboflavin. 2 6,7-Dimethyl-8-(D-ribityl)lumazine <=> Riboflavin + 5-Amino-6-(1-D-ribitylamino)uracil (R00066, EC 2.5.1.9). Catalysed by riboflavin synthase: Q0F99_13880.
* Riboflavin <=> FMN. ATP + Riboflavin <=> ADP + FMN (R00549, EC 2.7.1.26). Catalysed by riboflavin kinase / FMN adenylyltransferase: Q0F99_05325, Q0F99_20595.
* FMN <=> FAD. ATP + FMN <=> Diphosphate + FAD (R00161, EC 2.7.7.2). Catalysed by riboflavin kinase / FMN adenylyltransferase: Q0F99_05325, Q0F99_20595.
* 4-Amino-5-hydroxymethyl-2-methylpyrimidine diphosphate + 2-(2-Carboxy-4-methylthiazol-5-yl)ethyl phosphate <=> Thiamin monophosphate. 4-Amino-5-hydroxymethyl-2-methylpyrimidine diphosphate + 2-(2-Carboxy-4-methylthiazol-5-yl)ethyl phosphate <=> Thiamin monophosphate + Diphosphate + CO2 (R10712, EC 2.5.1.3). Catalysed by thiamine-phosphate pyrophosphorylase: thiE; hydroxymethylpyrimidine kinase / phosphomethylpyrimidine kinase / thiamine-phosphate diphosphorylase: thiD.
* Thiamin monophosphate <=> Thiamin diphosphate. ATP + Thiamin monophosphate <=> ADP + Thiamin diphosphate (R00617, EC 2.7.4.16). Catalysed by thiamine-monophosphate kinase: thiL (Q0F99_20405).
* UDP-glucose <=> UDP-glucuronate. UDP-glucose + H2O + 2 NAD+ <=> UDP-glucuronate + 2 NADH + 2 H+ (R00286, EC 1.1.1.22). Catalysed by UDPglucose 6-dehydrogenase: Q0F99_13695.
* D-Xylulose <=> D-Xylulose 5-phosphate. ATP + D-Xylulose <=> ADP + D-Xylulose 5-phosphate (R01639, EC 2.7.1.17). Catalysed by xylulokinase: xylB (Q0F99_13440).
* L-Cystathionine <=> L-Homocysteine. L-Cystathionine + H2O <=> L-Homocysteine + Ammonia + Pyruvate (R01286, EC 4.4.1.13). Catalysed by cysteine-S-conjugate beta-lyase: Q0F99_09495.
* L-Homocysteine <=> L-Methionine. 5-Methyltetrahydropteroyltri-L-glutamate + L-Homocysteine <=> Tetrahydropteroyltri-L-glutamate + L-Methionine (R04405, EC 2.1.1.14). Catalysed by 5-methyltetrahydropteroyltriglutamate--homocysteine methyltransferase: Q0F99_07610, metE (Q0F99_15720).
* (3S)-3-Hydroxyadipyl-CoA <=> 3-Oxoadipyl-CoA. (3S)-3-Hydroxyadipyl-CoA + NAD+ <=> 3-Oxoadipyl-CoA + NADH + H+ (R06941, EC 1.1.1.157). Catalysed by 3-hydroxybutyryl-CoA dehydrogenase: Q0F99_09600.
* Coproporphyrinogen III <=> Coproporphyrin III. Coproporphyrinogen III + 3 Oxygen <=> Coproporphyrin III + 3 Hydrogen peroxide (R04178, EC 1.3.3.15). Catalysed by protoporphyrinogen/coproporphyrinogen III oxidase: Q0F99_03955.
* L-Formylkynurenine <=> L-Kynurenine. L-Formylkynurenine + H2O <=> Formate + L-Kynurenine (R01959, EC 3.5.1.9). Catalysed by arylformamidase: Q0F99_07300.
* 3-Hydroxy-L-kynurenine <=> 3-Hydroxyanthranilate. 3-Hydroxy-L-kynurenine + H2O <=> 3-Hydroxyanthranilate + L-Alanine (R02668, EC 3.7.1.3). Catalysed by kynureninase: Q0F99_09865.
* 2-Methylcitrate <=> (Z)-But-2-ene-1,2,3-tricarboxylate. 2-Methylcitrate <=> (Z)-But-2-ene-1,2,3-tricarboxylate + H2O (R04424, EC 4.2.1.79). Catalysed by 2-methylcitrate dehydratase: Q0F99_05450.
* (2S,3R)-3-Hydroxybutane-1,2,3-tricarboxylate <=> Succinate. (2S,3R)-3-Hydroxybutane-1,2,3-tricarboxylate <=> Pyruvate + Succinate (R00409, EC 4.1.3.30). Catalysed by methylisocitrate lyase: prpB (Q0F99_18625).
* 4-Methyl-2-oxopentanoate + Thiamin diphosphate <=> 3-Methyl-1-hydroxybutyl-ThPP + CO2 (R07601, EC 1.2.4.4). Catalysed by 2-oxoisovalerate dehydrogenase E1 component subunit beta: Q0F99_05705.
* 3-Methyl-1-hydroxybutyl-ThPP + Enzyme N6-(lipoyl)lysine <=> [Dihydrolipoyllysine-residue (2-methylpropanoyl)transferase] S-(3-methylbutanoyl)dihydrolipoyllysine + Thiamin diphosphate (R07602, EC 1.2.4.4). Catalysed by 2-oxoisovalerate dehydrogenase E1 component subunit beta: Q0F99_05705.
* L-Galactose <=> L-Galactono-1,4-lactone. L-Galactose + NAD+ <=> L-Galactono-1,4-lactone + NADH + H+ (R07675, EC 1.1.1.122). Catalysed by D-threo-aldose 1-dehydrogenase: Q0F99_04340, Q0F99_06480, Q0F99_14955.
* D-Glyceraldehyde 3-phosphate + Pyruvate <=> 1-Deoxy-D-xylulose 5-phosphate. Pyruvate + D-Glyceraldehyde 3-phosphate <=> 1-Deoxy-D-xylulose 5-phosphate + CO2 (R05636, EC 2.2.1.7). Catalysed by 1-deoxy-D-xylulose-5-phosphate synthase: Q0F99_18225.
* 4-(Cytidine 5'-diphospho)-2-C-methyl-D-erythritol <=> 2-Phospho-4-(cytidine 5'-diphospho)-2-C-methyl-D-erythritol. 4-(Cytidine 5'-diphospho)-2-C-methyl-D-erythritol + ATP <=> 2-Phospho-4-(cytidine 5'-diphospho)-2-C-methyl-D-erythritol + ADP (R05634, EC 2.7.1.148). Catalysed by 4-diphosphocytidyl-2-C-methyl-D-erythritol kinase: Q0F99_14275.
* 1-Hydroxy-2-methyl-2-butenyl 4-diphosphate <=> Isopentenyl diphosphate. 1-Hydroxy-2-methyl-2-butenyl 4-diphosphate + 2 Reduced ferredoxin + 2 H+ <=> Isopentenyl diphosphate + 2 Oxidized ferredoxin + H2O (R05884, EC 1.17.7.4). Catalysed by 4-hydroxy-3-methylbut-2-en-1-yl diphosphate reductase: Q0F99_00635.
* Anthraniloyl-CoA <=> 2-Methylquinolin-4-ol. Anthraniloyl-CoA + 2 Malonyl-CoA <=> 2-Methylquinolin-4-ol + 3 CO2 + 3 CoA (R12049, EC 2.3.1.-). Catalysed by acyl carrier protein: Q0F99_19845.
* Indoleglycerol phosphate <=> Indole. Indoleglycerol phosphate <=> Indole + D-Glyceraldehyde 3-phosphate (R02340, EC 4.2.1.20). Catalysed by tryptophan synthase beta chain: trpB (Q0F99_17205).
* 2-Dehydropantoate <=> (R)-Pantoate. (R)-Pantoate + NADP+ <=> 2-Dehydropantoate + NADPH + H+ (R02472, EC 1.1.1.169). Catalysed by 2-dehydropantoate 2-reductase: Q0F99_20615.
* Shikimate <=> Shikimate 3-phosphate. ATP + Shikimate <=> ADP + Shikimate 3-phosphate (R02412, EC 2.7.1.71). Catalysed by shikimate kinase: Q0F99_17065.
* Acetate <=> Acetyl phosphate. ATP + Acetate <=> ADP + Acetyl phosphate (R00315, EC 2.7.2.1). Catalysed by acetate kinase: Q0F99_13560.
* Acetate <=> Acetyl-CoA. ATP + Acetate + CoA <=> AMP + Diphosphate + Acetyl-CoA (R00235, EC 6.2.1.1). Catalysed by acetyl-CoA synthetase: acs (Q0F99_08635), acs (Q0F99_13755).
* D-Glucose 1-phosphate <=> UDP-glucose. UTP + D-Glucose 1-phosphate <=> Diphosphate + UDP-glucose (R00289, EC 2.7.7.9). Catalysed by UTP--glucose-1-phosphate uridylyltransferase: galU (Q0F99_01715).
* L-Gulonate <=> L-Gulono-1,4-lactone. L-Gulono-1,4-lactone + H2O <=> L-Gulonate (R02933, EC 3.1.1.17). Catalysed by gluconolactonase: Q0F99_10765.
* 5,10-Methylenetetrahydrofolate <=> 5-Methyltetrahydrofolate. 5-Methyltetrahydrofolate + NAD+ <=> 5,10-Methylenetetrahydrofolate + NADH + H+ (R07168, EC 1.5.1.54). Catalysed by methylenetetrahydrofolate reductase (NADH): Q0F99_13510.
* 2-Oxo-3-hydroxy-4-phosphobutanoate <=> O-Phospho-4-hydroxy-L-threonine. O-Phospho-4-hydroxy-L-threonine + 2-Oxoglutarate <=> 2-Oxo-3-hydroxy-4-phosphobutanoate + L-Glutamate (R05085, EC 2.6.1.52). Catalysed by phosphoserine aminotransferase: serC.
* 2-Dehydro-3-deoxy-D-gluconate <=> 2-Dehydro-3-deoxy-6-phospho-D-gluconate. ATP + 2-Dehydro-3-deoxy-D-gluconate <=> ADP + 2-Dehydro-3-deoxy-6-phospho-D-gluconate (R01541, EC 2.7.1.45). Catalysed by 2-dehydro-3-deoxygluconokinase: eda (Q0F99_04355), Q0F99_04975.
* Thiamin monophosphate <=> Thiamine. Thiamin monophosphate + H2O <=> Thiamine + Orthophosphate (R02135, EC 3.1.3.1, 3.1.3.100). Catalysed by alkaline phosphatase: phoA; ribosome biogenesis GTPase / thiamine phosphate phosphatase: rsgA (Q0F99_00950).
* 3-Ureidopropionate <=> beta-Alanine. 3-Ureidopropionate + H2O <=> beta-Alanine + CO2 + Ammonia (R00905, EC 3.5.1.6). Catalysed by beta-ureidopropionase: Q0F99_19770.
* (R)-3-Ureidoisobutyrate <=> (R)-3-Amino-2-methylpropanoate. (R)-3-Ureidoisobutyrate + H2O <=> (R)-3-Amino-2-methylpropanoate + CO2 + Ammonia (R04666, EC 3.5.1.6). Catalysed by beta-ureidopropionase: Q0F99_19770.
* (S)-Dihydroorotate <=> Orotate. (S)-Dihydroorotate + Quinone <=> Orotate + Hydroquinone (R01868, EC 1.3.5.2). Catalysed by dihydroorotate dehydrogenase: Q0F99_16740.
* Orotate + 5-Phospho-alpha-D-ribose 1-diphosphate <=> Orotidine 5'-phosphate. Orotidine 5'-phosphate + Diphosphate <=> Orotate + 5-Phospho-alpha-D-ribose 1-diphosphate (R01870, EC 2.4.2.10). Catalysed by orotate phosphoribosyltransferase: pyrE (Q0F99_08750).
* 5-Amino-6-(1-D-ribitylamino)uracil <=> 5-Amino-5-(4-hydroxybenzyl)-6-(D-ribitylimino)-5,6-dihydrouracil. 5-Amino-6-(1-D-ribitylamino)uracil + L-Tyrosine + S-Adenosyl-L-methionine <=> 5-Amino-5-(4-hydroxybenzyl)-6-(D-ribitylimino)-5,6-dihydrouracil + Iminoglycine + L-Methionine + 5'-Deoxyadenosine (R12161, EC 2.5.1.147). Catalysed by FO synthase: cofG (Q0F99_01835).
* 5-Amino-5-(4-hydroxybenzyl)-6-(D-ribitylimino)-5,6-dihydrouracil <=> 7,8-Didemethyl-8-hydroxy-5-deazariboflavin. 5-Amino-5-(4-hydroxybenzyl)-6-(D-ribitylimino)-5,6-dihydrouracil + S-Adenosyl-L-methionine <=> 7,8-Didemethyl-8-hydroxy-5-deazariboflavin + Ammonia + L-Methionine + 5'-Deoxyadenosine (R12162, EC 4.3.1.32). Catalysed by FO synthase: cofG.
* (2S)-2-Phospholactate <=> (2S)-Lactyl-2-diphospho-5'-guanosine. (2S)-2-Phospholactate + GTP <=> (2S)-Lactyl-2-diphospho-5'-guanosine + Diphosphate (R09397, EC 2.7.7.68). Catalysed by 2-phospho-L-lactate/phosphoenolpyruvate guanylyltransferase: cofC (Q0F99_20365).
* S-Ribosyl-L-homocysteine <=> L-Homocysteine. S-Ribosyl-L-homocysteine <=> (S)-4,5-Dihydroxypentane-2,3-dione + L-Homocysteine (R01291, EC 4.4.1.21). Catalysed by S-ribosylhomocysteine lyase: Q0F99_08160.
* L-Serine <=> O-Acetyl-L-serine. L-Serine + Acetyl-CoA <=> O-Acetyl-L-serine + CoA (R00586, EC 2.3.1.30). Catalysed by serine O-acetyltransferase: Q0F99_00345, epsC (Q0F99_12320).
* alpha-D-Glucosamine 1-phosphate <=> N-Acetyl-alpha-D-glucosamine 1-phosphate. Acetyl-CoA + alpha-D-Glucosamine 1-phosphate <=> CoA + N-Acetyl-alpha-D-glucosamine 1-phosphate (R05332, EC 2.3.1.157). Catalysed by bifunctional UDP-N-acetylglucosamine pyrophosphorylase / glucosamine-1-phosphate N-acetyltransferase: glmU (Q0F99_14300).
* N-Acetyl-alpha-D-glucosamine 1-phosphate <=> UDP-N-acetyl-alpha-D-glucosamine. UTP + N-Acetyl-alpha-D-glucosamine 1-phosphate <=> Diphosphate + UDP-N-acetyl-alpha-D-glucosamine (R00416, EC 2.7.7.23). Catalysed by bifunctional UDP-N-acetylglucosamine pyrophosphorylase / glucosamine-1-phosphate N-acetyltransferase: glmU.
* UDP-N-acetyl-alpha-D-glucosamine <=> UDP-N-acetyl-3-(1-carboxyvinyl)-D-glucosamine. Phosphoenolpyruvate + UDP-N-acetyl-alpha-D-glucosamine <=> UDP-N-acetyl-3-(1-carboxyvinyl)-D-glucosamine + Orthophosphate (R00660, EC 2.5.1.7). Catalysed by UDP-N-acetylglucosamine 1-carboxyvinyltransferase: murA (Q0F99_20440).
* N-(5-Phospho-D-ribosyl)anthranilate <=> 1-(2-Carboxyphenylamino)-1-deoxy-D-ribulose 5-phosphate (R03509, EC 5.3.1.24). Catalysed by phosphoribosyl isomerase A: priA.
* 1-(2-Carboxyphenylamino)-1-deoxy-D-ribulose 5-phosphate <=> Indoleglycerol phosphate. 1-(2-Carboxyphenylamino)-1-deoxy-D-ribulose 5-phosphate <=> Indoleglycerol phosphate + CO2 + H2O (R03508, EC 4.1.1.48). Catalysed by indole-3-glycerol phosphate synthase: trpC (Q0F99_17200).
* Indoleglycerol phosphate <=> L-Tryptophan. L-Serine + Indoleglycerol phosphate <=> L-Tryptophan + D-Glyceraldehyde 3-phosphate + H2O (R02722, EC 4.2.1.20). Catalysed by tryptophan synthase beta chain: trpB.
* (2R)-3-Sulfolactate <=> 3-Sulfopyruvate. (2R)-3-Sulfolactate + NAD+ <=> 3-Sulfopyruvate + NADH + H+ (R07136, EC 1.1.1.37). Catalysed by malate dehydrogenase: Q0F99_10910.
* (R)-Pantoate + beta-Alanine <=> Pantothenate. ATP + (R)-Pantoate + beta-Alanine <=> AMP + Diphosphate + Pantothenate (R02473, EC 6.3.2.1). Catalysed by pantoate--beta-alanine ligase: panC (Q0F99_11240).
* 3-Oxopropanoate <=> Acetyl-CoA. 3-Oxopropanoate + CoA + NAD+ <=> Acetyl-CoA + CO2 + NADH + H+ (R00705, EC 1.2.1.18, 1.2.1.27). Catalysed by malonate-semialdehyde dehydrogenase (acetylating) / methylmalonate-semialdehyde dehydrogenase: Q0F99_03435.
* 3-Oxopropanoate <=> Acetyl-CoA. 3-Oxopropanoate + CoA + NADP+ <=> Acetyl-CoA + CO2 + NADPH + H+ (R00706, EC 1.2.1.18). Catalysed by malonate-semialdehyde dehydrogenase (acetylating) / methylmalonate-semialdehyde dehydrogenase: Q0F99_03435.
* Ascorbate <=> L-Ascorbate 6-phosphate. Protein N(pi)-phospho-L-histidine + Ascorbate <=> Protein histidine + L-Ascorbate 6-phosphate (R07671, EC 2.7.1.194). Catalysed by ascorbate PTS system EIIA or EIIAB component: Q0F99_01410; ascorbate PTS system EIIB component: Q0F99_01405.
* L-Ribulose 5-phosphate <=> D-Xylulose 5-phosphate (R05850, EC 5.1.3.4). Catalysed by L-ribulose-5-phosphate 4-epimerase: Q0F99_10570.
* Acetyl-CoA + Malonyl-[acyl-carrier protein] <=> Acetoacetyl-[acp]. Acetyl-CoA + Malonyl-[acyl-carrier protein] <=> Acetoacetyl-[acp] + CoA + CO2 (R10707, EC 2.3.1.180). Catalysed by 3-oxoacyl-[acyl-carrier-protein] synthase III: Q0F99_19840.
* (8S)-3',8-Cyclo-7,8-dihydroguanosine 5'-triphosphate <=> Precursor Z. (8S)-3',8-Cyclo-7,8-dihydroguanosine 5'-triphosphate + H2O <=> Precursor Z + Diphosphate (R11372, EC 4.6.1.17). Catalysed by cyclic pyranopterin monophosphate synthase: moaC (Q0F99_19560).
* Adenylated molybdopterin <=> Molybdoenzyme molybdenum cofactor. Adenylated molybdopterin + Molybdate <=> Molybdoenzyme molybdenum cofactor + AMP + H2O (R09735, EC 2.10.1.1). Catalysed by molybdopterin molybdotransferase: Q0F99_13585, Q0F99_19555.
* L-Serine <=> Pyruvate. L-Serine <=> Pyruvate + Ammonia (R00220, EC 4.3.1.17). Catalysed by L-serine dehydratase: Q0F99_14220.
* L-Glutamate + L-Cysteine <=> gamma-L-Glutamyl-L-cysteine. ATP + L-Glutamate + L-Cysteine <=> ADP + Orthophosphate + gamma-L-Glutamyl-L-cysteine (R00894, EC 6.3.2.2). Catalysed by glutamate---cysteine ligase / carboxylate-amine ligase: Q0F99_19400.
* GlcNAc-pyrophosphoryldecaprenol + dTDP-L-rhamnose <=> Rhamnosyl-N-acetyl-glucosaminyl-decaprenyl diphosphate. dTDP-L-rhamnose + GlcNAc-pyrophosphoryldecaprenol <=> dTDP + Rhamnosyl-N-acetyl-glucosaminyl-decaprenyl diphosphate (R12077, EC 2.4.1.289). Catalysed by N-acetylglucosaminyl-diphospho-decaprenol L-rhamnosyltransferase: Q0F99_01250.
* GDP-mannose <=> GDP-4-dehydro-6-deoxy-D-mannose. GDP-mannose <=> GDP-4-dehydro-6-deoxy-D-mannose + H2O (R00888, EC 4.2.1.47). Catalysed by GDPmannose 4,6-dehydratase: Q0F99_01135.
* L-Glutamate <=> L-Glutamyl 5-phosphate. ATP + L-Glutamate <=> ADP + L-Glutamyl 5-phosphate (R00239, EC 2.7.2.11). Catalysed by glutamate 5-kinase: Q0F99_17670.
* (R)-2-Methylmalate <=> 2-Methylmaleate. (R)-2-Methylmalate <=> 2-Methylmaleate + H2O (R03896, EC 4.2.1.35). Catalysed by 3-isopropylmalate/(R)-2-methylmalate dehydratase small subunit: leuD (Q0F99_20445).
* 2-Methylmaleate <=> D-erythro-3-Methylmalate. 2-Methylmaleate + H2O <=> D-erythro-3-Methylmalate (R03898, EC 4.2.1.35). Catalysed by 3-isopropylmalate/(R)-2-methylmalate dehydratase small subunit: leuD.
* D-Galactose <=> alpha-D-Galactose (R10619, EC 5.1.3.3). Catalysed by aldose 1-epimerase: Q0F99_02240.
* Sedoheptulose 7-phosphate <=> D-glycero-alpha-D-manno-Heptose 7-phosphate (R09769, EC 5.3.1.28). Catalysed by D-sedoheptulose 7-phosphate isomerase: Q0F99_15200.
* Phenylpyruvate <=> L-Phenylalanine. L-Phenylalanine + 2-Oxoglutarate <=> Phenylpyruvate + L-Glutamate (R00694, EC 2.6.1.9). Catalysed by histidinol-phosphate aminotransferase: hisC, Q0F99_15735.
* alpha-Isopropylmalate <=> 2-Isopropylmaleate + H2O (R03968, EC 4.2.1.33). Catalysed by 3-isopropylmalate/(R)-2-methylmalate dehydratase small subunit: leuD.
* (2R,3S)-3-Isopropylmalate <=> 2-Isopropylmaleate + H2O (R04001, EC 4.2.1.33). Catalysed by 3-isopropylmalate/(R)-2-methylmalate dehydratase small subunit: leuD.
* Phosphatidate <=> CDP-diacylglycerol. CTP + Phosphatidate <=> Diphosphate + CDP-diacylglycerol (R01799, EC 2.7.7.41). Catalysed by phosphatidate cytidylyltransferase: Q0F99_18925.
* Hexadecanoic acid <=> Palmitoyl-CoA. ATP + Hexadecanoic acid + CoA <=> AMP + Palmitoyl-CoA + Diphosphate (R01280, EC 6.2.1.3). Catalysed by long-chain-fatty-acid---CoA ligase: Q0F99_02420.
* D-Ribose 5-phosphate <=> 5-Phospho-alpha-D-ribose 1-diphosphate. ATP + D-Ribose 5-phosphate <=> AMP + 5-Phospho-alpha-D-ribose 1-diphosphate (R01049, EC 2.7.6.1). Catalysed by ribose-phosphate pyrophosphokinase: Q0F99_14305.
* D-Ribose 5-phosphate + D-Glyceraldehyde 3-phosphate + L-Glutamine <=> Pyridoxal phosphate. D-Ribose 5-phosphate + D-Glyceraldehyde 3-phosphate + L-Glutamine <=> Pyridoxal phosphate + L-Glutamate + 3 H2O + Orthophosphate (R10089, EC 4.3.3.6). Catalysed by pyridoxal 5'-phosphate synthase pdxT subunit: pdxT (Q0F99_16955).
* 3-Oxostearoyl-[acp] <=> (3R)-3-Hydroxyoctadecanoyl-[acyl-carrier protein]. 3-Oxostearoyl-[acp] + NADPH + H+ <=> (3R)-3-Hydroxyoctadecanoyl-[acyl-carrier protein] + NADP+ (R07763, EC 1.1.1.100). Catalysed by 3-oxoacyl-[acyl-carrier protein] reductase: Q0F99_09735, Q0F99_17520.
* Retinol <=> Retinal. Retinol + NAD+ <=> Retinal + NADH + H+ (R02124, EC 1.1.1.1). Catalysed by alcohol dehydrogenase, propanol-preferring: Q0F99_06430.
* CoA <=> Acyl-carrier protein. CoA + Apo-[acyl-carrier protein] <=> Adenosine 3',5'-bisphosphate + Acyl-carrier protein (R01625, EC 2.7.8.-). Catalysed by 4'-phosphopantetheinyl transferase: Q0F99_00550.
* Acetoacetyl-CoA <=> (S)-3-Hydroxybutanoyl-CoA. (S)-3-Hydroxybutanoyl-CoA + NADP+ <=> Acetoacetyl-CoA + NADPH + H+ (R01976, EC 1.1.1.157). Catalysed by 3-hydroxybutyryl-CoA dehydrogenase: Q0F99_09600.
* 3-Oxopropanoate <=> beta-Alanine. beta-Alanine + 2-Oxoglutarate <=> 3-Oxopropanoate + L-Glutamate (R00908, EC 2.6.1.19). Catalysed by 4-aminobutyrate aminotransferase / (S)-3-amino-2-methylpropionate transaminase / 5-aminovalerate transaminase: Q0F99_20690.
* 2,5-Dichloro-4-oxohex-2-enedioate <=> 2,5-Dichloro-carboxymethylenebut-2-en-4-olide. 2,5-Dichloro-carboxymethylenebut-2-en-4-olide + H2O <=> 2,5-Dichloro-4-oxohex-2-enedioate (R06835, EC 3.1.1.45). Catalysed by carboxymethylenebutenolidase: Q0F99_04075.
* L-Glutamate <=> L-Glutamine. L-Glutamine + H2O <=> L-Glutamate + Ammonia (R00256, EC 3.5.1.2). Catalysed by glutaminase: glsA (Q0F99_05695); phosphoribosylformylglycinamidine synthase subunit PurQ / glutaminase: purQ.
* Glyoxylate <=> Glycolate. Glycolate + Acceptor <=> Glyoxylate + Reduced acceptor (R00476, EC 1.1.99.14). Catalysed by glycolate dehydrogenase FAD-linked subunit: Q0F99_16240, Q0F99_16845.
* Glycine <=> L-Threonine. L-Threonine <=> Glycine + Acetaldehyde (R00751, EC 4.1.2.48). Catalysed by threonine aldolase: Q0F99_08680.
* Acetate <=> Acetyl adenylate. ATP + Acetate <=> Diphosphate + Acetyl adenylate (R00316, EC 6.2.1.1). Catalysed by acetyl-CoA synthetase: acs.
* Acetyl adenylate <=> Acetyl-CoA. Acetyl adenylate + CoA <=> AMP + Acetyl-CoA (R00236, EC 6.2.1.1). Catalysed by acetyl-CoA synthetase: acs.
* Pyruvate <=> L-Cysteine. L-Cysteine + H2O <=> Hydrogen sulfide + Pyruvate + Ammonia (R00782, EC 4.4.1.13). Catalysed by cysteine-S-conjugate beta-lyase: Q0F99_09495.
* L-Cystine <=> Thiocysteine. L-Cystine + H2O <=> Pyruvate + Ammonia + Thiocysteine (R02408, EC 4.4.1.13). Catalysed by cysteine-S-conjugate beta-lyase: Q0F99_09495.
* Pyruvate <=> Mercaptopyruvate. Mercaptopyruvate + Thioredoxin <=> Hydrogen sulfide + Pyruvate + Thioredoxin disulfide (R03105, EC 2.8.1.2). Catalysed by thiosulfate/3-mercaptopyruvate sulfurtransferase: Q0F99_14205.
* Pyruvate <=> Acetate. Pyruvate + Ubiquinone + H2O <=> Acetate + Ubiquinol + CO2 (R03145, EC 1.2.5.1). Catalysed by pyruvate dehydrogenase (quinone): Q0F99_04575.
* Taurine <=> Sulfoacetaldehyde. Taurine + H2O + 2 Ferricytochrome c <=> Sulfoacetaldehyde + Ammonia + 2 Ferrocytochrome c + 2 H+ (R01685, EC 1.4.2.-). Catalysed by taurine dehydrogenase small subunit: Q0F99_10365.
* Phosphoenolpyruvate <=> Enolpyruvoyl-2-diphospho-5'-guanosine. Phosphoenolpyruvate + GTP <=> Enolpyruvoyl-2-diphospho-5'-guanosine + Diphosphate (R12646, EC 2.7.7.105). Catalysed by 2-phospho-L-lactate/phosphoenolpyruvate guanylyltransferase: cofC.
* D-Glutamate <=> D-Glutamine. D-Glutamine + H2O <=> D-Glutamate + Ammonia (R01579, EC 3.5.1.2). Catalysed by glutaminase: glsA; phosphoribosylformylglycinamidine synthase subunit PurQ / glutaminase: purQ.
* 5'-Methylthioadenosine <=> 5'-S-Methyl-5'-thioinosine. 5'-Methylthioadenosine + H2O <=> 5'-S-Methyl-5'-thioinosine + Ammonia (R09660, EC 3.5.4.31). Catalysed by 5-methylthioadenosine/S-adenosylhomocysteine deaminase: Q0F99_13000.
* 2-Hydroxy-6-oxoocta-2,4,7-trienoate <=> 3-Vinylcatechol. 3-Vinylcatechol + Oxygen <=> 2-Hydroxy-6-oxoocta-2,4,7-trienoate (R05404, EC 1.13.11.2). Catalysed by catechol 2,3-dioxygenase: Q0F99_09105.
* (S)-3-Hydroxyisobutyrate <=> (S)-Methylmalonate semialdehyde. (S)-3-Hydroxyisobutyrate + NAD+ <=> (S)-Methylmalonate semialdehyde + NADH + H+ (R05066, EC 1.1.1.31). Catalysed by 3-hydroxyisobutyrate dehydrogenase: Q0F99_12495.
* (S)-Methylmalonate semialdehyde <=> Propanoyl-CoA. (S)-Methylmalonate semialdehyde + CoA + NAD+ <=> Propanoyl-CoA + CO2 + NADH + H+ (R00935, EC 1.2.1.27). Catalysed by malonate-semialdehyde dehydrogenase (acetylating) / methylmalonate-semialdehyde dehydrogenase: Q0F99_03435.
* (S)-Methylmalonate semialdehyde <=> L-3-Aminoisobutanoate. L-3-Aminoisobutanoate + 2-Oxoglutarate <=> (S)-Methylmalonate semialdehyde + L-Glutamate (R04188, EC 2.6.1.22). Catalysed by 4-aminobutyrate aminotransferase / (S)-3-amino-2-methylpropionate transaminase / 5-aminovalerate transaminase: Q0F99_20690.
* 2-Phenylacetamide <=> Phenylacetic acid. 2-Phenylacetamide + H2O <=> Phenylacetic acid + Ammonia (R02540, EC 3.5.1.4). Catalysed by amidase: Q0F99_07550, Q0F99_11870.
* (S)-4-Hydroxymandelate <=> 4-Hydroxyphenylglyoxylate. (S)-4-Hydroxymandelate + Oxygen <=> 4-Hydroxyphenylglyoxylate + Hydrogen peroxide (R06633, EC 1.1.3.46). Catalysed by 4-hydroxymandelate oxidase: Q0F99_03120.
* Mandelonitrile <=> Prunasin. Prunasin + H2O <=> Mandelonitrile + D-Glucose (R02558, EC 3.2.1.21). Catalysed by beta-glucosidase: Q0F99_06555, Q0F99_11545; beta-glucosidase: Q0F99_14505, Q0F99_14965.
* Prunasin <=> Amygdalin. Prunasin + D-Glucose <=> Amygdalin + H2O (R02985, EC 3.2.1.21). Catalysed by beta-glucosidase: Q0F99_06555, Q0F99_11545; beta-glucosidase: Q0F99_14505, Q0F99_14965.
* Quercetin <=> Isoquercitrin. Isoquercitrin + H2O <=> Quercetin + beta-D-Glucose (R13065, EC 3.2.1.21). Catalysed by beta-glucosidase: Q0F99_06555, Q0F99_11545; beta-glucosidase: Q0F99_14505, Q0F99_14965.
* Itaconate <=> Itaconyl-CoA. ATP + Itaconate + CoA <=> ADP + Orthophosphate + Itaconyl-CoA (R02404, EC 6.2.1.5). Catalysed by succinyl-CoA synthetase alpha subunit: sucD; succinyl-CoA synthetase beta subunit: sucC.
* GTP <=> Guanosine 3'-diphosphate 5'-triphosphate. ATP + GTP <=> AMP + Guanosine 3'-diphosphate 5'-triphosphate (R00429, EC 2.7.6.5). Catalysed by GTP pyrophosphokinase: Q0F99_11105.
* Guanosine 3'-diphosphate 5'-triphosphate <=> Guanosine 3',5'-bis(diphosphate). Guanosine 3'-diphosphate 5'-triphosphate + H2O <=> Guanosine 3',5'-bis(diphosphate) + Orthophosphate (R03409, EC 3.6.1.11, 3.6.1.40). Catalysed by exopolyphosphatase / guanosine-5'-triphosphate,3'-diphosphate pyrophosphatase: Q0F99_05460.
* Guanine <=> GMP. GMP + Diphosphate <=> Guanine + 5-Phospho-alpha-D-ribose 1-diphosphate (R01229, EC 2.4.2.8). Catalysed by hypoxanthine phosphoribosyltransferase: hpt (Q0F99_11170).
* Xanthine <=> Xanthosine 5'-phosphate. Xanthosine 5'-phosphate + Diphosphate <=> Xanthine + 5-Phospho-alpha-D-ribose 1-diphosphate (R02142, EC 2.4.2.8). Catalysed by hypoxanthine phosphoribosyltransferase: hpt.
* Xanthosine 5'-phosphate <=> Xanthosine. Xanthosine 5'-phosphate + H2O <=> Xanthosine + Orthophosphate (R02719, EC 3.1.3.5). Catalysed by 5'-nucleotidase: Q0F99_09350; 5'-nucleotidase: Q0F99_08770.
* Xanthosine <=> Xanthine. Xanthosine + Orthophosphate <=> Xanthine + alpha-D-Ribose 1-phosphate (R02297, EC 2.4.2.1). Catalysed by purine-nucleoside phosphorylase: Q0F99_01395.
* dGTP <=> dGMP. dGTP + H2O <=> dGMP + Diphosphate (R01855, EC 3.6.1.-). Catalysed by XTP/dITP diphosphohydrolase: Q0F99_14865.
* dGTP <=> Deoxyguanosine. dGTP + H2O <=> Deoxyguanosine + Triphosphate (R01856, EC 3.1.5.1). Catalysed by dGTPase: dgt (Q0F99_12200), Q0F99_20035.
* Deoxyguanosine <=> dGMP. dGMP + H2O <=> Deoxyguanosine + Orthophosphate (R01968, EC 3.1.3.5). Catalysed by 5'-nucleotidase: Q0F99_09350; 5'-nucleotidase: Q0F99_08770.
* Deoxyguanosine <=> Guanine. Deoxyguanosine + Orthophosphate <=> Guanine + 2-Deoxy-D-ribose 1-phosphate (R01969, EC 2.4.2.1). Catalysed by purine-nucleoside phosphorylase: Q0F99_01395.
* Folinic acid <=> 5,10-Methenyltetrahydrofolate. ATP + Folinic acid + H+ <=> ADP + Orthophosphate + 5,10-Methenyltetrahydrofolate (R02301, EC 6.3.3.2). Catalysed by 5-formyltetrahydrofolate cyclo-ligase: Q0F99_01720.
* L-Methionine <=> Methanethiol. O-Acetyl-L-homoserine + Methanethiol <=> L-Methionine + Acetate (R00651, EC 2.5.1.49). Catalysed by O-acetylhomoserine (thiol)-lyase: Q0F99_00830.
* Thiosulfate <=> Sulfite. Thiosulfate + Cyanide ion <=> Sulfite + Thiocyanate (R01931, EC 2.8.1.1). Catalysed by thiosulfate/3-mercaptopyruvate sulfurtransferase: Q0F99_14205.
* Adenosine <=> Adenine. Adenosine + Orthophosphate <=> Adenine + alpha-D-Ribose 1-phosphate (R01561, EC 2.4.2.1). Catalysed by purine-nucleoside phosphorylase: Q0F99_01395.
* AMP <=> Adenine. AMP + Diphosphate <=> Adenine + 5-Phospho-alpha-D-ribose 1-diphosphate (R00190, EC 2.4.2.7). Catalysed by adenine phosphoribosyltransferase: Q0F99_14445.
* 3',5'-Cyclic AMP <=> AMP. 3',5'-Cyclic AMP + H2O <=> AMP (R00191, EC 3.1.4.53). Catalysed by 3',5'-cyclic-AMP phosphodiesterase: Q0F99_18965, Q0F99_20495.
* dADP <=> dAMP. ATP + dAMP <=> ADP + dADP (R01547, EC 2.7.4.3). Catalysed by adenylate kinase: Q0F99_02760, Q0F99_17300.
* dAMP <=> Deoxyadenosine. dAMP + H2O <=> Deoxyadenosine + Orthophosphate (R02088, EC 3.1.3.5). Catalysed by 5'-nucleotidase: Q0F99_09350; 5'-nucleotidase: Q0F99_08770.
* Deoxyadenosine <=> Deoxyinosine. Deoxyadenosine + H2O <=> Deoxyinosine + Ammonia (R02556, EC 3.5.4.4). Catalysed by adenosine deaminase: Q0F99_13020.
* Deoxyadenosine <=> Adenine. Deoxyadenosine + Orthophosphate <=> Adenine + 2-Deoxy-D-ribose 1-phosphate (R02557, EC 2.4.2.1). Catalysed by purine-nucleoside phosphorylase: Q0F99_01395.
* 1-(5'-Phosphoribosyl)-5-amino-4-imidazolecarboxamide <=> 5-Amino-4-imidazolecarboxyamide. 1-(5'-Phosphoribosyl)-5-amino-4-imidazolecarboxamide + Diphosphate <=> 5-Amino-4-imidazolecarboxyamide + 5-Phospho-alpha-D-ribose 1-diphosphate (R04378, EC 2.4.2.7). Catalysed by adenine phosphoribosyltransferase: Q0F99_14445.
* Hypoxanthine <=> Adenine. Adenine + H2O <=> Hypoxanthine + Ammonia (R01244, EC 3.5.4.2). Catalysed by adenine deaminase: add (Q0F99_09940), Q0F99_14375.
* Hypoxanthine <=> Deoxyinosine. Deoxyinosine + Orthophosphate <=> Hypoxanthine + 2-Deoxy-D-ribose 1-phosphate (R02748, EC 2.4.2.1). Catalysed by purine-nucleoside phosphorylase: Q0F99_01395.
* IMP <=> Hypoxanthine. IMP + Diphosphate <=> Hypoxanthine + 5-Phospho-alpha-D-ribose 1-diphosphate (R01132, EC 2.4.2.8). Catalysed by hypoxanthine phosphoribosyltransferase: hpt.
* 3-Methyl-2-oxobutanoic acid <=> [Dihydrolipoyllysine-residue (2-methylpropanoyl)transferase] S-(2-methylpropanoyl)dihydrolipoyllysine. 3-Methyl-2-oxobutanoic acid + Enzyme N6-(lipoyl)lysine <=> [Dihydrolipoyllysine-residue (2-methylpropanoyl)transferase] S-(2-methylpropanoyl)dihydrolipoyllysine + CO2 (R01701, EC 1.2.4.4). Catalysed by 2-oxoisovalerate dehydrogenase E1 component subunit beta: Q0F99_05705.
* 2-Oxobutanoate <=> 2-(alpha-Hydroxypropyl)thiamine diphosphate. 2-Oxobutanoate + Thiamin diphosphate <=> 2-(alpha-Hydroxypropyl)thiamine diphosphate + CO2 (R10996, EC 1.2.4.4). Catalysed by 2-oxoisovalerate dehydrogenase E1 component subunit beta: Q0F99_05705.
* 2-(alpha-Hydroxypropyl)thiamine diphosphate <=> Enzyme N6-(S-propyldihydrolipoyl)lysine. 2-(alpha-Hydroxypropyl)thiamine diphosphate + Enzyme N6-(lipoyl)lysine <=> Enzyme N6-(S-propyldihydrolipoyl)lysine + Thiamin diphosphate (R10997, EC 1.2.4.4). Catalysed by 2-oxoisovalerate dehydrogenase E1 component subunit beta: Q0F99_05705.
* (S)-3-Methyl-2-oxopentanoic acid <=> [Dihydrolipoyllysine-residue (2-methylpropanoyl)transferase] S-(2-methylbutanoyl)dihydrolipoyllysine. (S)-3-Methyl-2-oxopentanoic acid + Enzyme N6-(lipoyl)lysine <=> [Dihydrolipoyllysine-residue (2-methylpropanoyl)transferase] S-(2-methylbutanoyl)dihydrolipoyllysine + CO2 (R04225, EC 1.2.4.4). Catalysed by 2-oxoisovalerate dehydrogenase E1 component subunit beta: Q0F99_05705.
* alpha-D-Glucose <=> D-Fructose (R00878, EC 5.3.1.5). Catalysed by xylose isomerase: xylA (Q0F99_13445).
* D-Fructose <=> D-Fructose 6-phosphate. ATP + D-Fructose <=> ADP + D-Fructose 6-phosphate (R00760, EC 2.7.1.4). Catalysed by fructokinase: Q0F99_01820, Q0F99_09655.
* D-Fructose 1-phosphate <=> Glycerone phosphate. D-Fructose 1-phosphate <=> Glycerone phosphate + D-Glyceraldehyde (R02568, EC 4.1.2.13). Catalysed by fructose-bisphosphate aldolase, class II: fbaA.
* D-Fructose 1-phosphate <=> D-Fructose 1,6-bisphosphate. ATP + D-Fructose 1-phosphate <=> ADP + D-Fructose 1,6-bisphosphate (R13203, EC 2.7.1.56). Catalysed by 1-phosphofructokinase: Q0F99_01490, Q0F99_01495.
* D-Fructose <=> D-Fructose 1-phosphate. Protein N(pi)-phospho-L-histidine + D-Fructose <=> Protein histidine + D-Fructose 1-phosphate (R03232, EC 2.7.1.202). Catalysed by fructose PTS system EIIBC or EIIC component: Q0F99_01505.
* alpha-D-Glucose <=> beta-D-Glucose (R01602, EC 5.1.3.3). Catalysed by aldose 1-epimerase: Q0F99_02240.
* beta-D-Glucose <=> beta-D-Glucose 6-phosphate. ATP + beta-D-Glucose <=> ADP + beta-D-Glucose 6-phosphate (R01600, EC 2.7.1.2). Catalysed by glucokinase: Q0F99_16570.
* CTP <=> CMP. CTP + H2O <=> CMP + Diphosphate (R00515, EC 3.6.1.-). Catalysed by nucleoside triphosphate pyrophosphatase: Q0F99_01380.
* CMP <=> Cytidine. CMP + H2O <=> Cytidine + Orthophosphate (R00511, EC 3.1.3.5). Catalysed by 5'-nucleotidase: Q0F99_09350; 5'-nucleotidase: Q0F99_08770.
